Generated by homology with MetaCyc database (JunGeng/Microbiota-D3): ADP-L-glycero-beta-D-manno-heptose biosynthesis
Organism: Fusobacterium mortiferum ATCC 9817
4 reactions and 4 genes.

1. heptose 1-phosphate adenyltransferase, EC 2.7.7.70
   ATP + D-glycero-beta-D-manno-heptose 1-phosphate + H+ → ADP-D-glycero-beta-D-manno-heptose + diphosphate  (system)
   Genes: rfaE2 [WP_005883188.1] or rfaE1 [WP_005883356.1]
   Rhea 27466; KEGG R05644

2. ADP-L-glycero-D-mannoheptose 6-epimerase, EC 5.1.3.20
   ADP-D-glycero-beta-D-manno-heptose → ADP-L-glycero-beta-D-manno-heptose  (system)
   Genes: rfaD [WP_005884173.1]
   Rhea 17578; KEGG R05176

3. D-sedoheptulose 7-phosphate isomerase, EC 5.3.1.28
   Sedoheptulose7-phosphate → D-glycero-D-manno-heptose 7-phosphate  (system)
   Genes: gmhA [WP_005886481.1]
   Rhea 27490; KEGG R09768, R05645

4. heptose 7-phosphate kinase, EC 2.7.1.167
   ATP + D-glycero-D-manno-heptose 7-phosphate → ADP + D-glycero-beta-D-manno-heptose 1,7-bisphosphate + H+  (system)
   Genes: rfaE2 [WP_005883188.1] or rfaE1 [WP_005883356.1]
   Rhea 27474; KEGG R05646

Genes: rfaE2, rfaE1, gmhA, rfaD